Transport, ABC system in Helicobacter pylori 26695
Subsystem of iIT341 (areias03/tmCOM), a genome-scale metabolic model of Helicobacter pylori 26695. It holds 9 reactions and 4 genes.

reaction | equation | compartment | EC | gene rule | PMID
L-leucine transport via ABC system | ATP [cytosol] + H2O [cytosol] + L-Leucine [extraorganism] → H+ [cytosol] + L-Leucine [cytosol] + Phosphate [cytosol] + ADP [cytosol] | several | - | - | -
L-valine transport via ABC system | ATP [cytosol] + H2O [cytosol] + L-Valine [extraorganism] → H+ [cytosol] + L-Valine [cytosol] + Phosphate [cytosol] + ADP [cytosol] | several | - | - | -
L-isoleucine transport via ABC system | L-Isoleucine [extraorganism] + ATP [cytosol] + H2O [cytosol] → H+ [cytosol] + L-Isoleucine [cytosol] + Phosphate [cytosol] + ADP [cytosol] | several | - | - | -
L-histidine transport via ABC system | ATP [cytosol] + H2O [cytosol] + L-Histidine [extraorganism] → H+ [cytosol] + L-Histidine [cytosol] + Phosphate [cytosol] + ADP [cytosol] | several | 3.6.3.21 | - | -
nickel transport via ABC system | nickel [extraorganism] + ATP [cytosol] + H2O [cytosol] → H+ [cytosol] + nickel [cytosol] + Phosphate [cytosol] + ADP [cytosol] | several | 3.6.3.24 | HP1077 and HP1576 | -
thiamine transport via ABC system | Thiamin [extraorganism] + ATP [cytosol] + H2O [cytosol] → H+ [cytosol] + Thiamin [cytosol] + Phosphate [cytosol] + ADP [cytosol] | several | - | - | -
L-methionine transport via ABC system | L-Methionine [extraorganism] + ATP [cytosol] + H2O [cytosol] → L-Methionine [cytosol] + H+ [cytosol] + Phosphate [cytosol] + ADP [cytosol] | several | - | - | -
oroatp | H+ [extraorganism] + Orotate [extraorganism] → Orotate [cytosol] + H+ [cytosol] | several | - | - | -
L-proline transport via ABC system | L-Proline [extraorganism] + ATP [cytosol] + H2O [cytosol] → H+ [cytosol] + Phosphate [cytosol] + L-Proline [cytosol] + ADP [cytosol] | several | - | HP0818 and HP0819 | -